Phospholipase D4 (gene PLD4, UniProt Q96BZ4, HMDBP07292, locus 14q32.33); also called Choline phosphatase 4, PLD 4, Phosphatidylcholine-hydrolyzing phospholipase D4 (part 8 of 11)

Organism: Homo sapiens

Associated metabolites:
PC(20:4(8Z,11Z,14Z,17Z)/20:4(6Z,8E,10E,14Z)-2OH(5S,12R)); PC(20:4(8Z,11Z,14Z,17Z)/20:4(7E,9E,11Z,13E)-3OH(5S,6R,15S)); PC(20:4(8Z,11Z,14Z,17Z)/20:4(8Z,11Z,14Z,17Z)-2OH(5S,6R)); PC(20:4(8Z,11Z,14Z,17Z)/20:5(5Z,8Z,10E,14Z,17Z)-OH(12)); PC(20:4(8Z,11Z,14Z,17Z)/20:5(5Z,8Z,11Z,14Z,16E)-OH(18)); PC(20:4(8Z,11Z,14Z,17Z)/20:5(5Z,8Z,11Z,14Z,16E)-OH(18R)); PC(20:4(8Z,11Z,14Z,17Z)/20:5(6E,8Z,11Z,14Z,17Z)-OH(5)); PC(20:4(8Z,11Z,14Z,17Z)/20:5(7Z,9Z,11E,13E,17Z)-3OH(5,6,15)); PC(20:4(8Z,11Z,14Z,17Z)/22:5(4Z,7Z,10Z,13Z,19Z)-O(16,17)); PC(20:4(8Z,11Z,14Z,17Z)/22:6(4Z,7Z,10Z,12E,16Z,19Z)-OH(14)); PC(20:4(8Z,11Z,14Z,17Z)/22:6(4Z,7Z,10Z,13E,15E,19Z)-OH(17)); PC(20:4(8Z,11Z,14Z,17Z)/22:6(4Z,7Z,11E,13Z,15E,19Z)-2OH(10S,17)); PC(20:4(8Z,11Z,14Z,17Z)/22:6(4Z,8Z,10Z,13Z,16Z,19Z)-OH(7)); PC(20:4(8Z,11Z,14Z,17Z)/22:6(5Z,7Z,10Z,13Z,16Z,19Z)-OH(4)); PC(20:4(8Z,11Z,14Z,17Z)/22:6(5Z,8E,10Z,13Z,15E,19Z)-2OH(7S, 17S)); PC(20:4(8Z,11Z,14Z,17Z)/5-iso PGF2VI); PC(20:4(8Z,11Z,14Z,17Z)/6 keto-PGF1alpha); PC(20:4(8Z,11Z,14Z,17Z)/LTE4); PC(20:4(8Z,11Z,14Z,17Z)/PGD1); PC(20:4(8Z,11Z,14Z,17Z)/PGD2); PC(20:4(8Z,11Z,14Z,17Z)/PGE1); PC(20:4(8Z,11Z,14Z,17Z)/PGE2); PC(20:4(8Z,11Z,14Z,17Z)/PGF1alpha); PC(20:4(8Z,11Z,14Z,17Z)/PGF2alpha); PC(20:4(8Z,11Z,14Z,17Z)/PGJ2); PC(20:4(8Z,11Z,14Z,17Z)/TXB2); PC(20:5(5Z,8Z,10E,14Z,17Z)-OH(12)/14:0); PC(20:5(5Z,8Z,10E,14Z,17Z)-OH(12)/14:1(9Z)); PC(20:5(5Z,8Z,10E,14Z,17Z)-OH(12)/15:0); PC(20:5(5Z,8Z,10E,14Z,17Z)-OH(12)/16:0); PC(20:5(5Z,8Z,10E,14Z,17Z)-OH(12)/16:1(9Z)); PC(20:5(5Z,8Z,10E,14Z,17Z)-OH(12)/17:0); PC(20:5(5Z,8Z,10E,14Z,17Z)-OH(12)/18:0); PC(20:5(5Z,8Z,10E,14Z,17Z)-OH(12)/18:1(11Z)); PC(20:5(5Z,8Z,10E,14Z,17Z)-OH(12)/18:1(9Z)); PC(20:5(5Z,8Z,10E,14Z,17Z)-OH(12)/18:2(9Z,12Z)); PC(20:5(5Z,8Z,10E,14Z,17Z)-OH(12)/18:3(6Z,9Z,12Z)); PC(20:5(5Z,8Z,10E,14Z,17Z)-OH(12)/18:3(9Z,12Z,15Z)); PC(20:5(5Z,8Z,10E,14Z,17Z)-OH(12)/18:4(6Z,9Z,12Z,15Z)); PC(20:5(5Z,8Z,10E,14Z,17Z)-OH(12)/20:0); PC(20:5(5Z,8Z,10E,14Z,17Z)-OH(12)/20:1(11Z)); PC(20:5(5Z,8Z,10E,14Z,17Z)-OH(12)/20:2(11Z,14Z)); PC(20:5(5Z,8Z,10E,14Z,17Z)-OH(12)/20:3(5Z,8Z,11Z)); PC(20:5(5Z,8Z,10E,14Z,17Z)-OH(12)/20:3(8Z,11Z,14Z)); PC(20:5(5Z,8Z,10E,14Z,17Z)-OH(12)/20:4(5Z,8Z,11Z,14Z)); PC(20:5(5Z,8Z,10E,14Z,17Z)-OH(12)/20:4(8Z,11Z,14Z,17Z)); PC(20:5(5Z,8Z,10E,14Z,17Z)-OH(12)/20:5(5Z,8Z,11Z,14Z,17Z)); PC(20:5(5Z,8Z,10E,14Z,17Z)-OH(12)/22:0); PC(20:5(5Z,8Z,10E,14Z,17Z)-OH(12)/22:1(13Z)); PC(20:5(5Z,8Z,10E,14Z,17Z)-OH(12)/22:2(13Z,16Z)); PC(20:5(5Z,8Z,10E,14Z,17Z)-OH(12)/22:3(10Z,13Z,16Z)); PC(20:5(5Z,8Z,10E,14Z,17Z)-OH(12)/22:4(7Z,10Z,13Z,16Z)); PC(20:5(5Z,8Z,10E,14Z,17Z)-OH(12)/22:5(4Z,7Z,10Z,13Z,16Z)); PC(20:5(5Z,8Z,10E,14Z,17Z)-OH(12)/22:5(7Z,10Z,13Z,16Z,19Z)); PC(20:5(5Z,8Z,10E,14Z,17Z)-OH(12)/22:6(4Z,7Z,10Z,13Z,16Z,19Z)); PC(20:5(5Z,8Z,10E,14Z,17Z)-OH(12)/24:0); PC(20:5(5Z,8Z,10E,14Z,17Z)-OH(12)/24:1(15Z)); PC(20:5(5Z,8Z,10E,14Z,17Z)-OH(12)/2:0); PC(20:5(5Z,8Z,10E,14Z,17Z)-OH(12)/DiMe(11,3)); PC(20:5(5Z,8Z,10E,14Z,17Z)-OH(12)/DiMe(11,5)); PC(20:5(5Z,8Z,10E,14Z,17Z)-OH(12)/DiMe(13,5)); PC(20:5(5Z,8Z,10E,14Z,17Z)-OH(12)/DiMe(9,3)); PC(20:5(5Z,8Z,10E,14Z,17Z)-OH(12)/DiMe(9,5)); PC(20:5(5Z,8Z,10E,14Z,17Z)-OH(12)/P-16:0); PC(20:5(5Z,8Z,10E,14Z,17Z)-OH(12)/P-18:0); PC(20:5(5Z,8Z,10E,14Z,17Z)-OH(12)/P-18:1(11Z)); PC(20:5(5Z,8Z,10E,14Z,17Z)-OH(12)/P-18:1(9Z)); PC(20:5(5Z,8Z,11Z,14Z,16E)-OH(18)/14:0); PC(20:5(5Z,8Z,11Z,14Z,16E)-OH(18)/14:1(9Z)); PC(20:5(5Z,8Z,11Z,14Z,16E)-OH(18)/15:0); PC(20:5(5Z,8Z,11Z,14Z,16E)-OH(18)/16:0); PC(20:5(5Z,8Z,11Z,14Z,16E)-OH(18)/16:1(9Z)); PC(20:5(5Z,8Z,11Z,14Z,16E)-OH(18)/17:0); PC(20:5(5Z,8Z,11Z,14Z,16E)-OH(18)/18:0); PC(20:5(5Z,8Z,11Z,14Z,16E)-OH(18)/18:1(11Z)); PC(20:5(5Z,8Z,11Z,14Z,16E)-OH(18)/18:1(9Z)); PC(20:5(5Z,8Z,11Z,14Z,16E)-OH(18)/18:2(9Z,12Z)); PC(20:5(5Z,8Z,11Z,14Z,16E)-OH(18)/18:3(6Z,9Z,12Z)); PC(20:5(5Z,8Z,11Z,14Z,16E)-OH(18)/18:3(9Z,12Z,15Z)); PC(20:5(5Z,8Z,11Z,14Z,16E)-OH(18)/18:4(6Z,9Z,12Z,15Z)); PC(20:5(5Z,8Z,11Z,14Z,16E)-OH(18)/20:0); PC(20:5(5Z,8Z,11Z,14Z,16E)-OH(18)/20:1(11Z)); PC(20:5(5Z,8Z,11Z,14Z,16E)-OH(18)/20:2(11Z,14Z)); PC(20:5(5Z,8Z,11Z,14Z,16E)-OH(18)/20:3(5Z,8Z,11Z)); PC(20:5(5Z,8Z,11Z,14Z,16E)-OH(18)/20:3(8Z,11Z,14Z)); PC(20:5(5Z,8Z,11Z,14Z,16E)-OH(18)/20:4(5Z,8Z,11Z,14Z)); PC(20:5(5Z,8Z,11Z,14Z,16E)-OH(18)/20:4(8Z,11Z,14Z,17Z)); PC(20:5(5Z,8Z,11Z,14Z,16E)-OH(18)/20:5(5Z,8Z,11Z,14Z,17Z)); PC(20:5(5Z,8Z,11Z,14Z,16E)-OH(18)/22:0); PC(20:5(5Z,8Z,11Z,14Z,16E)-OH(18)/22:1(13Z)); PC(20:5(5Z,8Z,11Z,14Z,16E)-OH(18)/22:2(13Z,16Z)); PC(20:5(5Z,8Z,11Z,14Z,16E)-OH(18)/22:3(10Z,13Z,16Z)); PC(20:5(5Z,8Z,11Z,14Z,16E)-OH(18)/22:4(7Z,10Z,13Z,16Z)); PC(20:5(5Z,8Z,11Z,14Z,16E)-OH(18)/22:5(4Z,7Z,10Z,13Z,16Z)); PC(20:5(5Z,8Z,11Z,14Z,16E)-OH(18)/22:5(7Z,10Z,13Z,16Z,19Z)); PC(20:5(5Z,8Z,11Z,14Z,16E)-OH(18)/22:6(4Z,7Z,10Z,13Z,16Z,19Z)); PC(20:5(5Z,8Z,11Z,14Z,16E)-OH(18)/24:0); PC(20:5(5Z,8Z,11Z,14Z,16E)-OH(18)/24:1(15Z)); PC(20:5(5Z,8Z,11Z,14Z,16E)-OH(18)/2:0); PC(20:5(5Z,8Z,11Z,14Z,16E)-OH(18)/DiMe(11,3)); PC(20:5(5Z,8Z,11Z,14Z,16E)-OH(18)/DiMe(11,5)); PC(20:5(5Z,8Z,11Z,14Z,16E)-OH(18)/DiMe(13,5)); PC(20:5(5Z,8Z,11Z,14Z,16E)-OH(18)/DiMe(9,3)); PC(20:5(5Z,8Z,11Z,14Z,16E)-OH(18)/DiMe(9,5)); PC(20:5(5Z,8Z,11Z,14Z,16E)-OH(18)/P-16:0); PC(20:5(5Z,8Z,11Z,14Z,16E)-OH(18)/P-18:0); PC(20:5(5Z,8Z,11Z,14Z,16E)-OH(18)/P-18:1(11Z)); PC(20:5(5Z,8Z,11Z,14Z,16E)-OH(18)/P-18:1(9Z)); PC(20:5(5Z,8Z,11Z,14Z,16E)-OH(18R)/14:0); PC(20:5(5Z,8Z,11Z,14Z,16E)-OH(18R)/14:1(9Z)); PC(20:5(5Z,8Z,11Z,14Z,16E)-OH(18R)/15:0); PC(20:5(5Z,8Z,11Z,14Z,16E)-OH(18R)/16:0); PC(20:5(5Z,8Z,11Z,14Z,16E)-OH(18R)/16:1(9Z)); PC(20:5(5Z,8Z,11Z,14Z,16E)-OH(18R)/17:0); PC(20:5(5Z,8Z,11Z,14Z,16E)-OH(18R)/18:0); PC(20:5(5Z,8Z,11Z,14Z,16E)-OH(18R)/18:1(11Z)); PC(20:5(5Z,8Z,11Z,14Z,16E)-OH(18R)/18:1(9Z)); PC(20:5(5Z,8Z,11Z,14Z,16E)-OH(18R)/18:2(9Z,12Z)); PC(20:5(5Z,8Z,11Z,14Z,16E)-OH(18R)/18:3(6Z,9Z,12Z)); PC(20:5(5Z,8Z,11Z,14Z,16E)-OH(18R)/18:3(9Z,12Z,15Z)); PC(20:5(5Z,8Z,11Z,14Z,16E)-OH(18R)/18:4(6Z,9Z,12Z,15Z)); PC(20:5(5Z,8Z,11Z,14Z,16E)-OH(18R)/20:0); PC(20:5(5Z,8Z,11Z,14Z,16E)-OH(18R)/20:1(11Z)); PC(20:5(5Z,8Z,11Z,14Z,16E)-OH(18R)/20:2(11Z,14Z)); PC(20:5(5Z,8Z,11Z,14Z,16E)-OH(18R)/20:3(5Z,8Z,11Z)); PC(20:5(5Z,8Z,11Z,14Z,16E)-OH(18R)/20:3(8Z,11Z,14Z)); PC(20:5(5Z,8Z,11Z,14Z,16E)-OH(18R)/20:4(5Z,8Z,11Z,14Z)); PC(20:5(5Z,8Z,11Z,14Z,16E)-OH(18R)/20:4(8Z,11Z,14Z,17Z)); PC(20:5(5Z,8Z,11Z,14Z,16E)-OH(18R)/20:5(5Z,8Z,11Z,14Z,17Z)); PC(20:5(5Z,8Z,11Z,14Z,16E)-OH(18R)/22:0); PC(20:5(5Z,8Z,11Z,14Z,16E)-OH(18R)/22:1(13Z)); PC(20:5(5Z,8Z,11Z,14Z,16E)-OH(18R)/22:2(13Z,16Z)); PC(20:5(5Z,8Z,11Z,14Z,16E)-OH(18R)/22:3(10Z,13Z,16Z)); PC(20:5(5Z,8Z,11Z,14Z,16E)-OH(18R)/22:4(7Z,10Z,13Z,16Z)); PC(20:5(5Z,8Z,11Z,14Z,16E)-OH(18R)/22:5(4Z,7Z,10Z,13Z,16Z)); PC(20:5(5Z,8Z,11Z,14Z,16E)-OH(18R)/22:5(7Z,10Z,13Z,16Z,19Z)); PC(20:5(5Z,8Z,11Z,14Z,16E)-OH(18R)/22:6(4Z,7Z,10Z,13Z,16Z,19Z)); PC(20:5(5Z,8Z,11Z,14Z,16E)-OH(18R)/24:0); PC(20:5(5Z,8Z,11Z,14Z,16E)-OH(18R)/24:1(15Z)); PC(20:5(5Z,8Z,11Z,14Z,16E)-OH(18R)/2:0); PC(20:5(5Z,8Z,11Z,14Z,16E)-OH(18R)/DiMe(11,3)); PC(20:5(5Z,8Z,11Z,14Z,16E)-OH(18R)/DiMe(11,5)); PC(20:5(5Z,8Z,11Z,14Z,16E)-OH(18R)/DiMe(13,5)); PC(20:5(5Z,8Z,11Z,14Z,16E)-OH(18R)/DiMe(9,3)); PC(20:5(5Z,8Z,11Z,14Z,16E)-OH(18R)/DiMe(9,5)); PC(20:5(5Z,8Z,11Z,14Z,16E)-OH(18R)/P-16:0); PC(20:5(5Z,8Z,11Z,14Z,16E)-OH(18R)/P-18:0); PC(20:5(5Z,8Z,11Z,14Z,16E)-OH(18R)/P-18:1(11Z)); PC(20:5(5Z,8Z,11Z,14Z,16E)-OH(18R)/P-18:1(9Z)); PC(20:5(5Z,8Z,11Z,14Z,17Z)/18:1(12Z)-2OH(9,10)); PC(20:5(5Z,8Z,11Z,14Z,17Z)/18:1(12Z)-O(9S,10R)); PC(20:5(5Z,8Z,11Z,14Z,17Z)/18:1(9Z)-O(12,13)); PC(20:5(5Z,8Z,11Z,14Z,17Z)/18:2(10E,12Z)+=O(9)); PC(20:5(5Z,8Z,11Z,14Z,17Z)/18:2(9Z,11E)+=O(13)); PC(20:5(5Z,8Z,11Z,14Z,17Z)/18:3(10,12,15)-OH(9)); PC(20:5(5Z,8Z,11Z,14Z,17Z)/18:3(9,11,15)-OH(13)); PC(20:5(5Z,8Z,11Z,14Z,17Z)/20:3(5Z,11Z,14Z)-O(8,9)); PC(20:5(5Z,8Z,11Z,14Z,17Z)/20:3(5Z,8Z,11Z)-O(14R,15S)); PC(20:5(5Z,8Z,11Z,14Z,17Z)/20:3(5Z,8Z,14Z)-O(11S,12R)); PC(20:5(5Z,8Z,11Z,14Z,17Z)/20:3(6,8,11)-OH(5)); PC(20:5(5Z,8Z,11Z,14Z,17Z)/20:3(8Z,11Z,14Z)-2OH(5,6)); PC(20:5(5Z,8Z,11Z,14Z,17Z)/20:3(8Z,11Z,14Z)-O(5,6)); PC(20:5(5Z,8Z,11Z,14Z,17Z)/20:4(5E,8Z,12Z,14Z)-OH(11R)); PC(20:5(5Z,8Z,11Z,14Z,17Z)/20:4(5Z,7E,11Z,14Z)-OH(9)); PC(20:5(5Z,8Z,11Z,14Z,17Z)/20:4(5Z,8Z,10E,14Z)-OH(12S)); PC(20:5(5Z,8Z,11Z,14Z,17Z)/20:4(5Z,8Z,11Z,13E)+=O(15)); PC(20:5(5Z,8Z,11Z,14Z,17Z)/20:4(5Z,8Z,11Z,13E)-OH(15S)); PC(20:5(5Z,8Z,11Z,14Z,17Z)/20:4(5Z,8Z,11Z,14Z)-OH(16R)); PC(20:5(5Z,8Z,11Z,14Z,17Z)/20:4(5Z,8Z,11Z,14Z)-OH(17)); PC(20:5(5Z,8Z,11Z,14Z,17Z)/20:4(5Z,8Z,11Z,14Z)-OH(18R)); PC(20:5(5Z,8Z,11Z,14Z,17Z)/20:4(5Z,8Z,11Z,14Z)-OH(19S)); PC(20:5(5Z,8Z,11Z,14Z,17Z)/20:4(5Z,8Z,11Z,14Z)-OH(20)); PC(20:5(5Z,8Z,11Z,14Z,17Z)/20:4(6E,8Z,11Z,13E)-2OH(5S,15S)); PC(20:5(5Z,8Z,11Z,14Z,17Z)/20:4(6E,8Z,11Z,14Z)+=O(5)); PC(20:5(5Z,8Z,11Z,14Z,17Z)/20:4(6E,8Z,11Z,14Z)-OH(5S)); PC(20:5(5Z,8Z,11Z,14Z,17Z)/20:4(6Z,8E,10E,14Z)-2OH(5S,12R)); PC(20:5(5Z,8Z,11Z,14Z,17Z)/20:4(7E,9E,11Z,13E)-3OH(5S,6R,15S)); PC(20:5(5Z,8Z,11Z,14Z,17Z)/20:4(8Z,11Z,14Z,17Z)-2OH(5S,6R)); PC(20:5(5Z,8Z,11Z,14Z,17Z)/20:5(5Z,8Z,10E,14Z,17Z)-OH(12)); PC(20:5(5Z,8Z,11Z,14Z,17Z)/20:5(5Z,8Z,11Z,14Z,16E)-OH(18)); PC(20:5(5Z,8Z,11Z,14Z,17Z)/20:5(5Z,8Z,11Z,14Z,16E)-OH(18R)); PC(20:5(5Z,8Z,11Z,14Z,17Z)/20:5(6E,8Z,11Z,14Z,17Z)-OH(5)); PC(20:5(5Z,8Z,11Z,14Z,17Z)/20:5(7Z,9Z,11E,13E,17Z)-3OH(5,6,15)); PC(20:5(5Z,8Z,11Z,14Z,17Z)/22:5(4Z,7Z,10Z,13Z,19Z)-O(16,17)); PC(20:5(5Z,8Z,11Z,14Z,17Z)/22:6(4Z,7Z,10Z,12E,16Z,19Z)-OH(14)); PC(20:5(5Z,8Z,11Z,14Z,17Z)/22:6(4Z,7Z,10Z,13E,15E,19Z)-OH(17)); PC(20:5(5Z,8Z,11Z,14Z,17Z)/22:6(4Z,7Z,11E,13Z,15E,19Z)-2OH(10S,17)); PC(20:5(5Z,8Z,11Z,14Z,17Z)/22:6(4Z,8Z,10Z,13Z,16Z,19Z)-OH(7)); PC(20:5(5Z,8Z,11Z,14Z,17Z)/22:6(5Z,7Z,10Z,13Z,16Z,19Z)-OH(4)); PC(20:5(5Z,8Z,11Z,14Z,17Z)/22:6(5Z,8E,10Z,13Z,15E,19Z)-2OH(7S, 17S)); PC(20:5(5Z,8Z,11Z,14Z,17Z)/5-iso PGF2VI); PC(20:5(5Z,8Z,11Z,14Z,17Z)/6 keto-PGF1alpha); PC(20:5(5Z,8Z,11Z,14Z,17Z)/LTE4); PC(20:5(5Z,8Z,11Z,14Z,17Z)/PGD1); PC(20:5(5Z,8Z,11Z,14Z,17Z)/PGD2); PC(20:5(5Z,8Z,11Z,14Z,17Z)/PGE1); PC(20:5(5Z,8Z,11Z,14Z,17Z)/PGE2); PC(20:5(5Z,8Z,11Z,14Z,17Z)/PGF1alpha); PC(20:5(5Z,8Z,11Z,14Z,17Z)/PGF2alpha); PC(20:5(5Z,8Z,11Z,14Z,17Z)/PGJ2); PC(20:5(5Z,8Z,11Z,14Z,17Z)/TXB2); PC(20:5(6E,8Z,11Z,14Z,17Z)-OH(5)/14:0); PC(20:5(6E,8Z,11Z,14Z,17Z)-OH(5)/14:1(9Z)); PC(20:5(6E,8Z,11Z,14Z,17Z)-OH(5)/15:0); PC(20:5(6E,8Z,11Z,14Z,17Z)-OH(5)/16:0); PC(20:5(6E,8Z,11Z,14Z,17Z)-OH(5)/16:1(9Z)); PC(20:5(6E,8Z,11Z,14Z,17Z)-OH(5)/17:0); PC(20:5(6E,8Z,11Z,14Z,17Z)-OH(5)/18:0); PC(20:5(6E,8Z,11Z,14Z,17Z)-OH(5)/18:1(11Z)); PC(20:5(6E,8Z,11Z,14Z,17Z)-OH(5)/18:1(9Z)); PC(20:5(6E,8Z,11Z,14Z,17Z)-OH(5)/18:2(9Z,12Z)); PC(20:5(6E,8Z,11Z,14Z,17Z)-OH(5)/18:3(6Z,9Z,12Z)); PC(20:5(6E,8Z,11Z,14Z,17Z)-OH(5)/18:3(9Z,12Z,15Z)); PC(20:5(6E,8Z,11Z,14Z,17Z)-OH(5)/18:4(6Z,9Z,12Z,15Z)); PC(20:5(6E,8Z,11Z,14Z,17Z)-OH(5)/20:0); PC(20:5(6E,8Z,11Z,14Z,17Z)-OH(5)/20:1(11Z)); PC(20:5(6E,8Z,11Z,14Z,17Z)-OH(5)/20:2(11Z,14Z)); PC(20:5(6E,8Z,11Z,14Z,17Z)-OH(5)/20:3(5Z,8Z,11Z)); PC(20:5(6E,8Z,11Z,14Z,17Z)-OH(5)/20:3(8Z,11Z,14Z)); PC(20:5(6E,8Z,11Z,14Z,17Z)-OH(5)/20:4(5Z,8Z,11Z,14Z)); PC(20:5(6E,8Z,11Z,14Z,17Z)-OH(5)/20:4(8Z,11Z,14Z,17Z)); PC(20:5(6E,8Z,11Z,14Z,17Z)-OH(5)/20:5(5Z,8Z,11Z,14Z,17Z)); PC(20:5(6E,8Z,11Z,14Z,17Z)-OH(5)/22:0); PC(20:5(6E,8Z,11Z,14Z,17Z)-OH(5)/22:1(13Z)); PC(20:5(6E,8Z,11Z,14Z,17Z)-OH(5)/22:2(13Z,16Z)); PC(20:5(6E,8Z,11Z,14Z,17Z)-OH(5)/22:3(10Z,13Z,16Z)); PC(20:5(6E,8Z,11Z,14Z,17Z)-OH(5)/22:4(7Z,10Z,13Z,16Z)); PC(20:5(6E,8Z,11Z,14Z,17Z)-OH(5)/22:5(4Z,7Z,10Z,13Z,16Z)); PC(20:5(6E,8Z,11Z,14Z,17Z)-OH(5)/22:5(7Z,10Z,13Z,16Z,19Z)); PC(20:5(6E,8Z,11Z,14Z,17Z)-OH(5)/22:6(4Z,7Z,10Z,13Z,16Z,19Z)); PC(20:5(6E,8Z,11Z,14Z,17Z)-OH(5)/24:0); PC(20:5(6E,8Z,11Z,14Z,17Z)-OH(5)/24:1(15Z)); PC(20:5(6E,8Z,11Z,14Z,17Z)-OH(5)/2:0); PC(20:5(6E,8Z,11Z,14Z,17Z)-OH(5)/DiMe(11,3)); PC(20:5(6E,8Z,11Z,14Z,17Z)-OH(5)/DiMe(11,5)); PC(20:5(6E,8Z,11Z,14Z,17Z)-OH(5)/DiMe(13,5)); PC(20:5(6E,8Z,11Z,14Z,17Z)-OH(5)/DiMe(9,3)); PC(20:5(6E,8Z,11Z,14Z,17Z)-OH(5)/DiMe(9,5)); PC(20:5(6E,8Z,11Z,14Z,17Z)-OH(5)/P-16:0); PC(20:5(6E,8Z,11Z,14Z,17Z)-OH(5)/P-18:0); PC(20:5(6E,8Z,11Z,14Z,17Z)-OH(5)/P-18:1(11Z)); PC(20:5(6E,8Z,11Z,14Z,17Z)-OH(5)/P-18:1(9Z)); PC(20:5(7Z,9Z,11E,13E,17Z)-3OH(5,6,15)/14:0); PC(20:5(7Z,9Z,11E,13E,17Z)-3OH(5,6,15)/14:1(9Z)); PC(20:5(7Z,9Z,11E,13E,17Z)-3OH(5,6,15)/15:0); PC(20:5(7Z,9Z,11E,13E,17Z)-3OH(5,6,15)/16:0); PC(20:5(7Z,9Z,11E,13E,17Z)-3OH(5,6,15)/16:1(9Z)); PC(20:5(7Z,9Z,11E,13E,17Z)-3OH(5,6,15)/17:0); PC(20:5(7Z,9Z,11E,13E,17Z)-3OH(5,6,15)/18:0); PC(20:5(7Z,9Z,11E,13E,17Z)-3OH(5,6,15)/18:1(11Z)); PC(20:5(7Z,9Z,11E,13E,17Z)-3OH(5,6,15)/18:1(9Z)); PC(20:5(7Z,9Z,11E,13E,17Z)-3OH(5,6,15)/18:2(9Z,12Z)); PC(20:5(7Z,9Z,11E,13E,17Z)-3OH(5,6,15)/18:3(6Z,9Z,12Z)); PC(20:5(7Z,9Z,11E,13E,17Z)-3OH(5,6,15)/18:3(9Z,12Z,15Z)); PC(20:5(7Z,9Z,11E,13E,17Z)-3OH(5,6,15)/18:4(6Z,9Z,12Z,15Z)); PC(20:5(7Z,9Z,11E,13E,17Z)-3OH(5,6,15)/20:0); PC(20:5(7Z,9Z,11E,13E,17Z)-3OH(5,6,15)/20:1(11Z)); PC(20:5(7Z,9Z,11E,13E,17Z)-3OH(5,6,15)/20:2(11Z,14Z)); PC(20:5(7Z,9Z,11E,13E,17Z)-3OH(5,6,15)/20:3(5Z,8Z,11Z)); PC(20:5(7Z,9Z,11E,13E,17Z)-3OH(5,6,15)/20:3(8Z,11Z,14Z)); PC(20:5(7Z,9Z,11E,13E,17Z)-3OH(5,6,15)/20:4(5Z,8Z,11Z,14Z)); PC(20:5(7Z,9Z,11E,13E,17Z)-3OH(5,6,15)/20:4(8Z,11Z,14Z,17Z)); PC(20:5(7Z,9Z,11E,13E,17Z)-3OH(5,6,15)/20:5(5Z,8Z,11Z,14Z,17Z)); PC(20:5(7Z,9Z,11E,13E,17Z)-3OH(5,6,15)/22:0); PC(20:5(7Z,9Z,11E,13E,17Z)-3OH(5,6,15)/22:1(13Z)); PC(20:5(7Z,9Z,11E,13E,17Z)-3OH(5,6,15)/22:2(13Z,16Z)); PC(20:5(7Z,9Z,11E,13E,17Z)-3OH(5,6,15)/22:3(10Z,13Z,16Z)); PC(20:5(7Z,9Z,11E,13E,17Z)-3OH(5,6,15)/22:4(7Z,10Z,13Z,16Z)); PC(20:5(7Z,9Z,11E,13E,17Z)-3OH(5,6,15)/22:5(4Z,7Z,10Z,13Z,16Z)); PC(20:5(7Z,9Z,11E,13E,17Z)-3OH(5,6,15)/22:5(7Z,10Z,13Z,16Z,19Z)); PC(20:5(7Z,9Z,11E,13E,17Z)-3OH(5,6,15)/22:6(4Z,7Z,10Z,13Z,16Z,19Z)); PC(20:5(7Z,9Z,11E,13E,17Z)-3OH(5,6,15)/24:0); PC(20:5(7Z,9Z,11E,13E,17Z)-3OH(5,6,15)/24:1(15Z)); PC(20:5(7Z,9Z,11E,13E,17Z)-3OH(5,6,15)/2:0); PC(20:5(7Z,9Z,11E,13E,17Z)-3OH(5,6,15)/DiMe(11,3)); PC(20:5(7Z,9Z,11E,13E,17Z)-3OH(5,6,15)/DiMe(11,5)); PC(20:5(7Z,9Z,11E,13E,17Z)-3OH(5,6,15)/DiMe(13,5)); PC(20:5(7Z,9Z,11E,13E,17Z)-3OH(5,6,15)/DiMe(9,3)); PC(20:5(7Z,9Z,11E,13E,17Z)-3OH(5,6,15)/DiMe(9,5)); PC(20:5(7Z,9Z,11E,13E,17Z)-3OH(5,6,15)/P-16:0); PC(20:5(7Z,9Z,11E,13E,17Z)-3OH(5,6,15)/P-18:0); PC(20:5(7Z,9Z,11E,13E,17Z)-3OH(5,6,15)/P-18:1(11Z)); PC(20:5(7Z,9Z,11E,13E,17Z)-3OH(5,6,15)/P-18:1(9Z)); PC(22:0/18:1(12Z)-2OH(9,10)); PC(22:0/18:1(12Z)-O(9S,10R)); PC(22:0/18:1(9Z)-O(12,13)); PC(22:0/18:2(10E,12Z)+=O(9)); PC(22:0/18:2(9Z,11E)+=O(13)); PC(22:0/18:3(10,12,15)-OH(9)); PC(22:0/18:3(9,11,15)-OH(13)); PC(22:0/20:3(5Z,11Z,14Z)-O(8,9)); PC(22:0/20:3(5Z,8Z,11Z)-O(14R,15S)); PC(22:0/20:3(5Z,8Z,14Z)-O(11S,12R)); PC(22:0/20:3(6,8,11)-OH(5)); PC(22:0/20:3(8Z,11Z,14Z)-2OH(5,6)); PC(22:0/20:3(8Z,11Z,14Z)-O(5,6)); PC(22:0/20:4(5E,8Z,12Z,14Z)-OH(11R)); PC(22:0/20:4(5Z,7E,11Z,14Z)-OH(9)); PC(22:0/20:4(5Z,8Z,10E,14Z)-OH(12S)); PC(22:0/20:4(5Z,8Z,11Z,13E)+=O(15)); PC(22:0/20:4(5Z,8Z,11Z,13E)-OH(15S)); PC(22:0/20:4(5Z,8Z,11Z,14Z)-OH(16R)); PC(22:0/20:4(5Z,8Z,11Z,14Z)-OH(17)); PC(22:0/20:4(5Z,8Z,11Z,14Z)-OH(18R)); PC(22:0/20:4(5Z,8Z,11Z,14Z)-OH(19S)); PC(22:0/20:4(5Z,8Z,11Z,14Z)-OH(20)); PC(22:0/20:4(6E,8Z,11Z,13E)-2OH(5S,15S)); PC(22:0/20:4(6E,8Z,11Z,14Z)+=O(5)); PC(22:0/20:4(6E,8Z,11Z,14Z)-OH(5S)); PC(22:0/20:4(6Z,8E,10E,14Z)-2OH(5S,12R)); PC(22:0/20:4(7E,9E,11Z,13E)-3OH(5S,6R,15S)); PC(22:0/20:4(8Z,11Z,14Z,17Z)-2OH(5S,6R)); PC(22:0/20:5(5Z,8Z,10E,14Z,17Z)-OH(12)); PC(22:0/20:5(5Z,8Z,11Z,14Z,16E)-OH(18)); PC(22:0/20:5(5Z,8Z,11Z,14Z,16E)-OH(18R)); PC(22:0/20:5(6E,8Z,11Z,14Z,17Z)-OH(5)); PC(22:0/20:5(7Z,9Z,11E,13E,17Z)-3OH(5,6,15)); PC(22:0/22:5(4Z,7Z,10Z,13Z,19Z)-O(16,17)); PC(22:0/22:6(4Z,7Z,10Z,12E,16Z,19Z)-OH(14)); PC(22:0/22:6(4Z,7Z,10Z,13E,15E,19Z)-OH(17)); PC(22:0/22:6(4Z,7Z,11E,13Z,15E,19Z)-2OH(10S,17)); PC(22:0/22:6(4Z,8Z,10Z,13Z,16Z,19Z)-OH(7)); PC(22:0/22:6(5Z,7Z,10Z,13Z,16Z,19Z)-OH(4)); PC(22:0/22:6(5Z,8E,10Z,13Z,15E,19Z)-2OH(7S, 17S)); PC(22:0/5-iso PGF2VI); PC(22:0/6 keto-PGF1alpha); PC(22:0/LTE4); PC(22:0/PGD1); PC(22:0/PGD2); PC(22:0/PGE1); PC(22:0/PGE2); PC(22:0/PGF1alpha); PC(22:0/PGF2alpha); PC(22:0/PGJ2); PC(22:0/TXB2); PC(22:1(13Z)/18:1(12Z)-2OH(9,10)); PC(22:1(13Z)/18:1(12Z)-O(9S,10R)); PC(22:1(13Z)/18:1(9Z)-O(12,13)); PC(22:1(13Z)/18:2(10E,12Z)+=O(9)); PC(22:1(13Z)/18:2(9Z,11E)+=O(13)); PC(22:1(13Z)/18:3(10,12,15)-OH(9)); PC(22:1(13Z)/18:3(9,11,15)-OH(13)); PC(22:1(13Z)/20:3(5Z,11Z,14Z)-O(8,9)); PC(22:1(13Z)/20:3(5Z,8Z,11Z)-O(14R,15S)); PC(22:1(13Z)/20:3(5Z,8Z,14Z)-O(11S,12R)); PC(22:1(13Z)/20:3(6,8,11)-OH(5)); PC(22:1(13Z)/20:3(8Z,11Z,14Z)-2OH(5,6)); PC(22:1(13Z)/20:3(8Z,11Z,14Z)-O(5,6)); PC(22:1(13Z)/20:4(5E,8Z,12Z,14Z)-OH(11R)); PC(22:1(13Z)/20:4(5Z,7E,11Z,14Z)-OH(9)); PC(22:1(13Z)/20:4(5Z,8Z,10E,14Z)-OH(12S)); PC(22:1(13Z)/20:4(5Z,8Z,11Z,13E)+=O(15)); PC(22:1(13Z)/20:4(5Z,8Z,11Z,13E)-OH(15S)); PC(22:1(13Z)/20:4(5Z,8Z,11Z,14Z)-OH(16R)); PC(22:1(13Z)/20:4(5Z,8Z,11Z,14Z)-OH(17)); PC(22:1(13Z)/20:4(5Z,8Z,11Z,14Z)-OH(18R)); PC(22:1(13Z)/20:4(5Z,8Z,11Z,14Z)-OH(19S)); PC(22:1(13Z)/20:4(5Z,8Z,11Z,14Z)-OH(20)); PC(22:1(13Z)/20:4(6E,8Z,11Z,13E)-2OH(5S,15S)); PC(22:1(13Z)/20:4(6E,8Z,11Z,14Z)+=O(5)); PC(22:1(13Z)/20:4(6E,8Z,11Z,14Z)-OH(5S)); PC(22:1(13Z)/20:4(6Z,8E,10E,14Z)-2OH(5S,12R)); PC(22:1(13Z)/20:4(7E,9E,11Z,13E)-3OH(5S,6R,15S)); PC(22:1(13Z)/20:4(8Z,11Z,14Z,17Z)-2OH(5S,6R)); PC(22:1(13Z)/20:5(5Z,8Z,10E,14Z,17Z)-OH(12)); PC(22:1(13Z)/20:5(5Z,8Z,11Z,14Z,16E)-OH(18)); PC(22:1(13Z)/20:5(5Z,8Z,11Z,14Z,16E)-OH(18R)); PC(22:1(13Z)/20:5(6E,8Z,11Z,14Z,17Z)-OH(5)); PC(22:1(13Z)/20:5(7Z,9Z,11E,13E,17Z)-3OH(5,6,15)); PC(22:1(13Z)/22:5(4Z,7Z,10Z,13Z,19Z)-O(16,17)); PC(22:1(13Z)/22:6(4Z,7Z,10Z,12E,16Z,19Z)-OH(14)); PC(22:1(13Z)/22:6(4Z,7Z,10Z,13E,15E,19Z)-OH(17)); PC(22:1(13Z)/22:6(4Z,7Z,11E,13Z,15E,19Z)-2OH(10S,17)); PC(22:1(13Z)/22:6(4Z,8Z,10Z,13Z,16Z,19Z)-OH(7)); PC(22:1(13Z)/22:6(5Z,7Z,10Z,13Z,16Z,19Z)-OH(4)); PC(22:1(13Z)/22:6(5Z,8E,10Z,13Z,15E,19Z)-2OH(7S, 17S)); PC(22:1(13Z)/5-iso PGF2VI); PC(22:1(13Z)/6 keto-PGF1alpha); PC(22:1(13Z)/LTE4); PC(22:1(13Z)/PGD1); PC(22:1(13Z)/PGD2); PC(22:1(13Z)/PGE1); PC(22:1(13Z)/PGE2); PC(22:1(13Z)/PGF1alpha); PC(22:1(13Z)/PGF2alpha); PC(22:1(13Z)/PGJ2); PC(22:1(13Z)/TXB2); PC(22:2(13Z,16Z)/18:1(12Z)-2OH(9,10)); PC(22:2(13Z,16Z)/18:1(12Z)-O(9S,10R)); PC(22:2(13Z,16Z)/18:1(9Z)-O(12,13)); PC(22:2(13Z,16Z)/18:2(10E,12Z)+=O(9)); PC(22:2(13Z,16Z)/18:2(9Z,11E)+=O(13)); PC(22:2(13Z,16Z)/18:3(10,12,15)-OH(9)); PC(22:2(13Z,16Z)/18:3(9,11,15)-OH(13)); PC(22:2(13Z,16Z)/20:3(5Z,11Z,14Z)-O(8,9)); PC(22:2(13Z,16Z)/20:3(5Z,8Z,11Z)-O(14R,15S)); PC(22:2(13Z,16Z)/20:3(5Z,8Z,14Z)-O(11S,12R)); PC(22:2(13Z,16Z)/20:3(6,8,11)-OH(5)); PC(22:2(13Z,16Z)/20:3(8Z,11Z,14Z)-2OH(5,6)); PC(22:2(13Z,16Z)/20:3(8Z,11Z,14Z)-O(5,6)); PC(22:2(13Z,16Z)/20:4(5E,8Z,12Z,14Z)-OH(11R)); PC(22:2(13Z,16Z)/20:4(5Z,7E,11Z,14Z)-OH(9)); PC(22:2(13Z,16Z)/20:4(5Z,8Z,10E,14Z)-OH(12S)); PC(22:2(13Z,16Z)/20:4(5Z,8Z,11Z,13E)+=O(15)); PC(22:2(13Z,16Z)/20:4(5Z,8Z,11Z,13E)-OH(15S)); PC(22:2(13Z,16Z)/20:4(5Z,8Z,11Z,14Z)-OH(16R)); PC(22:2(13Z,16Z)/20:4(5Z,8Z,11Z,14Z)-OH(17)); PC(22:2(13Z,16Z)/20:4(5Z,8Z,11Z,14Z)-OH(18R)); PC(22:2(13Z,16Z)/20:4(5Z,8Z,11Z,14Z)-OH(19S)); PC(22:2(13Z,16Z)/20:4(5Z,8Z,11Z,14Z)-OH(20)); PC(22:2(13Z,16Z)/20:4(6E,8Z,11Z,13E)-2OH(5S,15S)); PC(22:2(13Z,16Z)/20:4(6E,8Z,11Z,14Z)+=O(5)); PC(22:2(13Z,16Z)/20:4(6E,8Z,11Z,14Z)-OH(5S)); PC(22:2(13Z,16Z)/20:4(6Z,8E,10E,14Z)-2OH(5S,12R)); PC(22:2(13Z,16Z)/20:4(7E,9E,11Z,13E)-3OH(5S,6R,15S)); PC(22:2(13Z,16Z)/20:4(8Z,11Z,14Z,17Z)-2OH(5S,6R)); PC(22:2(13Z,16Z)/20:5(5Z,8Z,10E,14Z,17Z)-OH(12)); PC(22:2(13Z,16Z)/20:5(5Z,8Z,11Z,14Z,16E)-OH(18)); PC(22:2(13Z,16Z)/20:5(5Z,8Z,11Z,14Z,16E)-OH(18R)); PC(22:2(13Z,16Z)/20:5(6E,8Z,11Z,14Z,17Z)-OH(5)); PC(22:2(13Z,16Z)/20:5(7Z,9Z,11E,13E,17Z)-3OH(5,6,15)); PC(22:2(13Z,16Z)/22:5(4Z,7Z,10Z,13Z,19Z)-O(16,17)); PC(22:2(13Z,16Z)/22:6(4Z,7Z,10Z,12E,16Z,19Z)-OH(14)); PC(22:2(13Z,16Z)/22:6(4Z,7Z,10Z,13E,15E,19Z)-OH(17)); PC(22:2(13Z,16Z)/22:6(4Z,7Z,11E,13Z,15E,19Z)-2OH(10S,17)); PC(22:2(13Z,16Z)/22:6(4Z,8Z,10Z,13Z,16Z,19Z)-OH(7)); PC(22:2(13Z,16Z)/22:6(5Z,7Z,10Z,13Z,16Z,19Z)-OH(4)); PC(22:2(13Z,16Z)/22:6(5Z,8E,10Z,13Z,15E,19Z)-2OH(7S, 17S)); PC(22:2(13Z,16Z)/5-iso PGF2VI); PC(22:2(13Z,16Z)/6 keto-PGF1alpha); PC(22:2(13Z,16Z)/LTE4); PC(22:2(13Z,16Z)/PGD1); PC(22:2(13Z,16Z)/PGD2); PC(22:2(13Z,16Z)/PGE1); PC(22:2(13Z,16Z)/PGE2); PC(22:2(13Z,16Z)/PGF1alpha); PC(22:2(13Z,16Z)/PGF2alpha); PC(22:2(13Z,16Z)/PGJ2); PC(22:2(13Z,16Z)/TXB2); PC(22:3(10Z,13Z,16Z)/18:1(12Z)-2OH(9,10)); PC(22:3(10Z,13Z,16Z)/18:1(12Z)-O(9S,10R)); PC(22:3(10Z,13Z,16Z)/18:1(9Z)-O(12,13)); PC(22:3(10Z,13Z,16Z)/18:2(10E,12Z)+=O(9)); PC(22:3(10Z,13Z,16Z)/18:2(9Z,11E)+=O(13)); PC(22:3(10Z,13Z,16Z)/18:3(10,12,15)-OH(9)); PC(22:3(10Z,13Z,16Z)/18:3(9,11,15)-OH(13)); PC(22:3(10Z,13Z,16Z)/20:3(5Z,11Z,14Z)-O(8,9)); PC(22:3(10Z,13Z,16Z)/20:3(5Z,8Z,11Z)-O(14R,15S)); PC(22:3(10Z,13Z,16Z)/20:3(5Z,8Z,14Z)-O(11S,12R)); PC(22:3(10Z,13Z,16Z)/20:3(6,8,11)-OH(5)); PC(22:3(10Z,13Z,16Z)/20:3(8Z,11Z,14Z)-2OH(5,6)); PC(22:3(10Z,13Z,16Z)/20:3(8Z,11Z,14Z)-O(5,6)); PC(22:3(10Z,13Z,16Z)/20:4(5E,8Z,12Z,14Z)-OH(11R)); PC(22:3(10Z,13Z,16Z)/20:4(5Z,7E,11Z,14Z)-OH(9)); PC(22:3(10Z,13Z,16Z)/20:4(5Z,8Z,10E,14Z)-OH(12S)); PC(22:3(10Z,13Z,16Z)/20:4(5Z,8Z,11Z,13E)+=O(15)); PC(22:3(10Z,13Z,16Z)/20:4(5Z,8Z,11Z,13E)-OH(15S)); PC(22:3(10Z,13Z,16Z)/20:4(5Z,8Z,11Z,14Z)-OH(16R)); PC(22:3(10Z,13Z,16Z)/20:4(5Z,8Z,11Z,14Z)-OH(17)); PC(22:3(10Z,13Z,16Z)/20:4(5Z,8Z,11Z,14Z)-OH(18R)); PC(22:3(10Z,13Z,16Z)/20:4(5Z,8Z,11Z,14Z)-OH(19S)); PC(22:3(10Z,13Z,16Z)/20:4(5Z,8Z,11Z,14Z)-OH(20)); PC(22:3(10Z,13Z,16Z)/20:4(6E,8Z,11Z,13E)-2OH(5S,15S)); PC(22:3(10Z,13Z,16Z)/20:4(6E,8Z,11Z,14Z)+=O(5)); PC(22:3(10Z,13Z,16Z)/20:4(6E,8Z,11Z,14Z)-OH(5S)); PC(22:3(10Z,13Z,16Z)/20:4(6Z,8E,10E,14Z)-2OH(5S,12R)); PC(22:3(10Z,13Z,16Z)/20:4(7E,9E,11Z,13E)-3OH(5S,6R,15S)); PC(22:3(10Z,13Z,16Z)/20:4(8Z,11Z,14Z,17Z)-2OH(5S,6R)); PC(22:3(10Z,13Z,16Z)/20:5(5Z,8Z,10E,14Z,17Z)-OH(12)); PC(22:3(10Z,13Z,16Z)/20:5(5Z,8Z,11Z,14Z,16E)-OH(18)); PC(22:3(10Z,13Z,16Z)/20:5(5Z,8Z,11Z,14Z,16E)-OH(18R)); PC(22:3(10Z,13Z,16Z)/20:5(6E,8Z,11Z,14Z,17Z)-OH(5)); PC(22:3(10Z,13Z,16Z)/20:5(7Z,9Z,11E,13E,17Z)-3OH(5,6,15)); PC(22:3(10Z,13Z,16Z)/22:5(4Z,7Z,10Z,13Z,19Z)-O(16,17)); PC(22:3(10Z,13Z,16Z)/22:6(4Z,7Z,10Z,12E,16Z,19Z)-OH(14)); PC(22:3(10Z,13Z,16Z)/22:6(4Z,7Z,10Z,13E,15E,19Z)-OH(17)); PC(22:3(10Z,13Z,16Z)/22:6(4Z,7Z,11E,13Z,15E,19Z)-2OH(10S,17)); PC(22:3(10Z,13Z,16Z)/22:6(4Z,8Z,10Z,13Z,16Z,19Z)-OH(7)); PC(22:3(10Z,13Z,16Z)/22:6(5Z,7Z,10Z,13Z,16Z,19Z)-OH(4)); PC(22:3(10Z,13Z,16Z)/22:6(5Z,8E,10Z,13Z,15E,19Z)-2OH(7S, 17S)); PC(22:3(10Z,13Z,16Z)/5-iso PGF2VI); PC(22:3(10Z,13Z,16Z)/6 keto-PGF1alpha); PC(22:3(10Z,13Z,16Z)/LTE4); PC(22:3(10Z,13Z,16Z)/PGD1); PC(22:3(10Z,13Z,16Z)/PGD2); PC(22:3(10Z,13Z,16Z)/PGE1); PC(22:3(10Z,13Z,16Z)/PGE2); PC(22:3(10Z,13Z,16Z)/PGF1alpha); PC(22:3(10Z,13Z,16Z)/PGF2alpha); PC(22:3(10Z,13Z,16Z)/PGJ2); PC(22:3(10Z,13Z,16Z)/TXB2); PC(22:4(7Z,10Z,13Z,16Z)/18:1(12Z)-2OH(9,10)); PC(22:4(7Z,10Z,13Z,16Z)/18:1(12Z)-O(9S,10R)); PC(22:4(7Z,10Z,13Z,16Z)/18:1(9Z)-O(12,13)); PC(22:4(7Z,10Z,13Z,16Z)/18:2(10E,12Z)+=O(9)); PC(22:4(7Z,10Z,13Z,16Z)/18:2(9Z,11E)+=O(13)); PC(22:4(7Z,10Z,13Z,16Z)/18:3(10,12,15)-OH(9)); PC(22:4(7Z,10Z,13Z,16Z)/18:3(9,11,15)-OH(13)); PC(22:4(7Z,10Z,13Z,16Z)/20:3(5Z,11Z,14Z)-O(8,9)); PC(22:4(7Z,10Z,13Z,16Z)/20:3(5Z,8Z,11Z)-O(14R,15S)); PC(22:4(7Z,10Z,13Z,16Z)/20:3(5Z,8Z,14Z)-O(11S,12R)); PC(22:4(7Z,10Z,13Z,16Z)/20:3(6,8,11)-OH(5)); PC(22:4(7Z,10Z,13Z,16Z)/20:3(8Z,11Z,14Z)-2OH(5,6)); PC(22:4(7Z,10Z,13Z,16Z)/20:3(8Z,11Z,14Z)-O(5,6)); PC(22:4(7Z,10Z,13Z,16Z)/20:4(5E,8Z,12Z,14Z)-OH(11R)); PC(22:4(7Z,10Z,13Z,16Z)/20:4(5Z,7E,11Z,14Z)-OH(9)); PC(22:4(7Z,10Z,13Z,16Z)/20:4(5Z,8Z,10E,14Z)-OH(12S)); PC(22:4(7Z,10Z,13Z,16Z)/20:4(5Z,8Z,11Z,13E)+=O(15)); PC(22:4(7Z,10Z,13Z,16Z)/20:4(5Z,8Z,11Z,13E)-OH(15S)); PC(22:4(7Z,10Z,13Z,16Z)/20:4(5Z,8Z,11Z,14Z)-OH(16R)); PC(22:4(7Z,10Z,13Z,16Z)/20:4(5Z,8Z,11Z,14Z)-OH(17)); PC(22:4(7Z,10Z,13Z,16Z)/20:4(5Z,8Z,11Z,14Z)-OH(18R)); PC(22:4(7Z,10Z,13Z,16Z)/20:4(5Z,8Z,11Z,14Z)-OH(19S)); PC(22:4(7Z,10Z,13Z,16Z)/20:4(5Z,8Z,11Z,14Z)-OH(20)); PC(22:4(7Z,10Z,13Z,16Z)/20:4(6E,8Z,11Z,13E)-2OH(5S,15S)); PC(22:4(7Z,10Z,13Z,16Z)/20:4(6E,8Z,11Z,14Z)+=O(5)); PC(22:4(7Z,10Z,13Z,16Z)/20:4(6E,8Z,11Z,14Z)-OH(5S)); PC(22:4(7Z,10Z,13Z,16Z)/20:4(6Z,8E,10E,14Z)-2OH(5S,12R)); PC(22:4(7Z,10Z,13Z,16Z)/20:4(7E,9E,11Z,13E)-3OH(5S,6R,15S)); PC(22:4(7Z,10Z,13Z,16Z)/20:4(8Z,11Z,14Z,17Z)-2OH(5S,6R))